One subsystem of AGORA2 Staphylococcus epidermidis VCU028, a genome-scale metabolic model of Staphylococcus epidermidis VCU028, version 2.01: 23 reactions and 14 genes.

- 2 ATP + L-glutamine + H2O + Bicarbonate -> 2 ADP + Carbamoyl phosphate + L-glutamate + 2 H+ + phosphate in the cytosol. Carbamoyl-Phosphate Synthase (Glutamine-Hydrolysing) (EC 6.3.5.5), encoded by 904317.3.931_1.peg or 904317.3.932_4.peg.
- L-aspartate + Carbamoyl phosphate -> N-Carbamoyl-L-aspartate + H+ + phosphate in the cytosol. aspartate carbamoyltransferase (EC 2.1.3.2), encoded by 904317.3.934_5.peg.
- (S)-dihydroorotate + H2O <-> N-Carbamoyl-L-aspartate + H+ in the cytosol. Dihydroorotase (EC 3.5.2.3), encoded by 904317.3.933_6.peg.
- ATP + L-glutamine + H2O + UTP -> ADP + CTP + L-glutamate + 2 H+ + phosphate in the cytosol. CTP Synthase (Glutamine) (EC 6.3.4.2), encoded by 904317.3.1197_19.peg.
- (S)-dihydroorotate + Ubiquinone-8 -> Orotate + Ubiquinol-8 in the cytosol. dihydoorotic acid dehydrogenase (quinone8) (EC 1.3.5.2), encoded by 904317.3.112_12.peg.
- Orotate + 5-Phospho-alpha-D-ribose 1-diphosphate -> Orotidine 5-phosphate + Diphosphate in the cytosol. Orotidine-5-phosphate pyrophosphate phosphoribosyltransferase (EC 2.4.2.10), encoded by 904317.3.929_13.peg.
- H+ + Orotidine 5-phosphate -> CO2 + UMP in the cytosol. Orotidine-5-Phosphate Decarboxylase (EC 4.1.1.23), encoded by 904317.3.930_14.peg.
- (S)-dihydroorotate + Menaquinone 8 -> Menaquinol 8 + Orotate in the cytosol. dihydroorotic acid (menaquinone-8) (EC 1.3.5.2), encoded by 904317.3.112_12.peg.
- ATP + Uridine -> ADP + H+ + UMP in the cytosol. Uridine Kinase (ATP:Uridine) (EC 2.7.1.213, 2.7.1.48), encoded by SEVCU028_RS09865 or udk [WP_001830824.1].
- Cytidine + dCTP -> CMP + dCDP + H+ in the cytosol. cytidine kinase (dCTP:Cytidine) (EC 2.7.1.48), encoded by SEVCU028_RS09865.
- Cytidine + dUTP -> CMP + dUDP + H+ in the cytosol. cytidine kinase (dUTP:Cytidine) (EC 2.7.1.48), encoded by SEVCU028_RS09865.
- Cytidine + dATP -> CMP + dADP + H+ in the cytosol. cytidine kinase (dATP:Cytidine) (EC 2.7.1.48), encoded by SEVCU028_RS09865.
- Cytidine + dGTP -> CMP + dGDP + H+ in the cytosol. cytidine kinase (dGTP:Cytidine) (EC 2.7.1.48), encoded by SEVCU028_RS09865.
- Cytidine + dTTP -> CMP + dTDP + H+ in the cytosol. cytidine kinase (dTTP:Cytidine) (EC 2.7.1.48), encoded by SEVCU028_RS09865.
- GTP + Uridine -> GDP + H+ + UMP in the cytosol. uridine kinase (GTP:Uridine) (EC 2.7.1.48), encoded by SEVCU028_RS09865 or udk [WP_001830824.1].
- ITP(3-) + Uridine -> H+ + IDP(3-) + UMP in the cytosol. uridine kinase (ITP:Uridine) (EC 2.7.1.48), encoded by SEVCU028_RS09865 or udk [WP_001830824.1].
- Uridine + UTP -> H+ + UDP + UMP in the cytosol. uridine kinase (UTP:Uridine) (EC 2.7.1.48), encoded by SEVCU028_RS09865.
- dCTP + Uridine -> dCDP + H+ + UMP in the cytosol. uridine kinase (dCTP:Uridine) (EC 2.7.1.48), encoded by SEVCU028_RS09865.
- dUTP + Uridine -> dUDP + H+ + UMP in the cytosol. uridine kinase (dUTP:Uridine) (EC 2.7.1.48), encoded by SEVCU028_RS09865.
- dATP + Uridine -> dADP + H+ + UMP in the cytosol. uridine kinase (dATP:Uridine) (EC 2.7.1.48), encoded by SEVCU028_RS09865.
- dGTP + Uridine -> dGDP + H+ + UMP in the cytosol. uridine kinase (dGTP:Uridine) (EC 2.7.1.48), encoded by SEVCU028_RS09865.
- dTTP + Uridine -> dTDP + H+ + UMP in the cytosol. uridine kinase (dTTP:Uridine) (EC 2.7.1.48), encoded by SEVCU028_RS09865.
- alpha-D-Ribose 5-phosphate + uracil <-> H2O + Pseudouridine 5-phosphate in the cytosol. yUMP synthetase (EC 4.2.1.70), encoded by (SEVCU028_RS07155 and SEVCU028_RS07650) or (unknown gene and SEVCU028_RS09265 and unknown genes and SEVCU028_RS06795 and unknown gene).

Genes: 904317.3.934_5.peg, 904317.3.931_1.peg, 904317.3.932_4.peg, 904317.3.1197_19.peg, 904317.3.112_12.peg, 904317.3.933_6.peg, 904317.3.930_14.peg, 904317.3.929_13.peg, SEVCU028_RS09865, udk, SEVCU028_RS07155, SEVCU028_RS07650, SEVCU028_RS09265, SEVCU028_RS06795

Subsystem: Pyrimidine synthesis